Path2Models BMID000000141034: Histidine metabolism
Organism: Desulfitobacterium hafniense (strain DCB-2 / DSM 10664)
12 reactions and 24 genes.
The model assigns no subsystems; reactions are grouped by the KEGG pathway of their KEGG reaction, so a group may be only a fragment of its pathway. Arrows are two-way because the pipeline did not curate directions.

1. 1-(5-phospho-D-ribosyl)-ATP:diphosphate phospho-alpha-D-ribosyl-transferase, EC 2.4.2.17
   ATP + 5-phosphoribosyl diphosphate <=> diphosphate(3-) + 1-(5-phospho-D-ribosyl)-ATP  (intracellular)
   Genes: Dhaf_1489 or Dhaf_1491 or MetaCyc_GCV8_1516_MONOMER
   KEGG R01071

2. Phosphoribosyl-ATP pyrophosphohydrolase, EC 3.6.1.31
   H(+) + diphosphate(3-) + 1-(5-phosphoribosyl)-5'-AMP <=> 1-(5-phospho-D-ribosyl)-ATP + H2O  (intracellular)
   Genes: Dhaf_1498 or MetaCyc_GCV8_1523_MONOMER
   KEGG R04035

3. 5-Amino-2-oxopentanoate:2-oxoglutarate aminotransferase, EC 2.6.1.9
   3-(imidazol-4-yl)-2-oxopropyl phosphate(2-) + L-glutamate <=> L-histidinol phosphate(1-) + 2-oxoglutarate  (intracellular)
   Genes: Dhaf_1493 or MetaCyc_GCV8_1518_MONOMER
   KEGG R03243

4. L-Histidinol-phosphate phosphohydrolase, EC 3.1.3.15
   L-histidinol(1+) + phosphate <=> L-histidinol phosphate(1-) + H2O  (intracellular)
   Genes: Dhaf_2109 or Dhaf_4086 or MetaCyc_GCV8_2134_MONOMER or MetaCyc_GCV8_4162_MONOMER
   KEGG R03013

5. D-erythro-1-(Imidazol-4-yl)glycerol 3-phosphate hydro-lyase, EC 4.2.1.19
   3-(imidazol-4-yl)-2-oxopropyl phosphate(2-) + H2O <=> D-erythro-1-(imidazol-4-yl)glycerol 3-phosphate(2-)  (intracellular)
   Genes: Dhaf_1494 or MetaCyc_GCV8_1519_MONOMER
   KEGG R03457

6. R04558, EC 2.4.2.-, 4.1.3.-
   H(+) + D-erythro-1-(imidazol-4-yl)glycerol 3-phosphate(2-) + 5-amino-1-(5-phospho-D-ribosyl)imidazole-4-carboxamide(2-) + L-glutamate <=> 5-[(5-phospho-1-deoxy-D-ribulos-1-ylimino)methylamino]-1-(5-phospho-D-ribosyl)imidazole-4-carboxamide + L-glutamine zwitterion  (intracellular)
   Genes: Dhaf_1497 or Dhaf_1495 or MetaCyc_GCV8_1520_MONOMER or MetaCyc_GCV8_1522_MONOMER
   KEGG R04558

7. N-(5'-Phospho-D-ribosylformimino)-5-amino-1- (5''-phospho-D-ribosyl)-4-imidazolecarboxamide ketol-isomerase, EC 5.3.1.16
   1-(5-phospho-D-ribosyl)-5-[(5-phospho-D-ribosylamino)methylideneamino]imidazole-4-carboxamide(4-) <=> 5-[(5-phospho-1-deoxy-D-ribulos-1-ylimino)methylamino]-1-(5-phospho-D-ribosyl)imidazole-4-carboxamide  (intracellular)
   Genes: Dhaf_1496 or MetaCyc_GCV8_1521_MONOMER
   KEGG R04640

8. 1-(5-phospho-D-ribosyl)-AMP 1,6-hydrolase, EC 3.5.4.19
   1-(5-phospho-D-ribosyl)-5-[(5-phospho-D-ribosylamino)methylideneamino]imidazole-4-carboxamide(4-) <=> 1-(5-phosphoribosyl)-5'-AMP + H2O  (intracellular)
   Genes: Dhaf_1498 or MetaCyc_GCV8_1523_MONOMER
   KEGG R04037

9. S-adenosyl-L-methionine:L-histidine N-methyltransferase, EC 2.1.1.-
   H(+) + S-adenosyl-L-homocysteine + N(pros)-methyl-L-histidine <=> L-histidine zwitterion + S-adenosyl-L-methionine  (intracellular)
   Genes: Dhaf_1583 or Dhaf_4007
   KEGG R01159

10. L-histidinal:NAD+ oxidoreductase, EC 1.1.1.23
   H2O + L-histidinal + NAD(+) <=> 2 H(+) + NADH(2-) + L-histidine zwitterion  (intracellular)
   Genes: Dhaf_1492 or MetaCyc_GCV8_1517_MONOMER
   KEGG R01163

11. Imidazole acetaldehyde:NAD+ oxidoreductase, EC 1.2.1.3
   2 H(+) + NADH(2-) + imidazole-4-acetate <=> imidazole-4-acetaldehyde + H2O + NAD(+)  (intracellular)
   Genes: Dhaf_2181
   KEGG R04065

12. L-Histidinol:NAD+ oxidoreductase, EC 1.1.1.23
   H(+) + NADH(2-) + L-histidinal <=> L-histidinol(1+) + NAD(+)  (intracellular)
   Genes: Dhaf_1492 or MetaCyc_GCV8_1517_MONOMER
   KEGG R03012

Genes: Dhaf_2181, Dhaf_1489, Dhaf_1491, MetaCyc_GCV8_1516_MONOMER, Dhaf_1492, MetaCyc_GCV8_1517_MONOMER, Dhaf_2109, Dhaf_4086, MetaCyc_GCV8_2134_MONOMER, MetaCyc_GCV8_4162_MONOMER, Dhaf_1493, MetaCyc_GCV8_1518_MONOMER, Dhaf_1494, MetaCyc_GCV8_1519_MONOMER, Dhaf_1496, MetaCyc_GCV8_1521_MONOMER, Dhaf_1498, MetaCyc_GCV8_1523_MONOMER, Dhaf_1497, Dhaf_1495, MetaCyc_GCV8_1520_MONOMER, MetaCyc_GCV8_1522_MONOMER, Dhaf_1583, Dhaf_4007